AGORA2 Escherichia coli B088: N-glycan degradation
Organism: Escherichia coli B088
6 reactions and 6 genes.

1. CMP-N-acetylneuraminate:alpha-N-acetylneuraminyl-2,3-beta-D-galactoside alpha-2,8-N-acetylneuraminyltransferase
   CMP-N-acetyl-beta-neuraminate(2-) + alpha-N-acetylneuraminosyl-(2->3)-beta-D-galactosyl-(1->4)-beta-D-glucosylceramide(1-) <-> CMP + GD3 + H+  (cytosol)
   Genes: WP_000347237.1 or ECCG_RS21420

2. CMP-N-acetylneuraminate:alpha-N-acetylneuraminyl-2,3-beta-D-galactoside alpha-2,8-N-acetylneuraminyltransferase
   alpha-N-Acetylneuraminyl-2,3-beta-D-galactosyl-R + CMP-N-acetyl-beta-neuraminate(2-) <-> alpha-N-Acetylneuraminyl-2,8-alpha-N-acetylneuraminyl-2,3-beta-D- galactosyl-R + CMP + H+  (cytosol)
   Genes: WP_000347237.1 or ECCG_RS21420

3. Acylneuraminyl hydrolase
   N-acetylneuraminate + GT1b <-> GQ1 + H2O  (cytosol)
   Genes: WP_000871517.1

4. Acylneuraminyl hydrolase
   N-acetylneuraminate + D-galactosyl-N-acylsphingosine + H+ <-> N-Acetylneuraminyl-Galactosylceramide + H2O  (cytosol)
   Genes: WP_000871517.1

5. D-Galactosyl-N-acetyl-D-galactosaminyl-(N-acetylneuraminyl)-D- galactosyl-D-glucosylceramide galactohydrolase
   ganglioside GM1 + H2O <-> N-Acetyl-D-galactosaminyl-1,4-beta-N-acetylneuraminyl-2,3-alpha-D- galactosyl-1,4-beta-D-glucosylceramide + D-Galactose  (cytosol)
   Genes: ECCG_RS21765

6. UDP-alpha-D-galactose:D-galactosyl-(1->4)-beta-D-glucosyl-R 3-beta-galactosyltransferase
   D-Galactosyl-1,4-beta-D-glucosyl-R + UDP-D-galactose(2-) <-> D-Galactosyl-1,3-beta-D-galactosyl-1,4-beta-D-glucosyl-R + H+ + UDP  (cytosol)
   Genes: ECCG_RS00140 or WP_000139659.1